Pathway: Metabolic pathways - Proteus vulgaris (part 1 of 8)
KEGG pathway pvg01100
Organism: Proteus vulgaris (Prokaryotes > Bacteria > Enterobacteria > Proteus)
The steps and any description are KEGG's general ones. This genome's genes are matched to them by orthology.
Class: Pathway map

Fatty acid biosynthesis, elongation (module M00083, complete in this genome):
Step 1: Acetyl-[acyl-carrier protein] + Malonyl-[acyl-carrier protein] <=> Acetoacetyl-[acp]. Acetyl-[acyl-carrier protein] + Malonyl-[acyl-carrier protein] <=> Acetoacetyl-[acp] + CO2 + Acyl-carrier protein (R04355, EC 2.3.1.179, 2.3.1.41). Catalysed by 3-oxoacyl-[acyl-carrier-protein] synthase I: CRN77_09930; 3-oxoacyl-[acyl-carrier-protein] synthase II: fabF (CRN77_14875).
Step 2: Acetoacetyl-[acp] <=> (3R)-3-Hydroxybutanoyl-[acyl-carrier protein]. (3R)-3-Hydroxybutanoyl-[acyl-carrier protein] + NADP+ <=> Acetoacetyl-[acp] + NADPH + H+ (R04533, EC 1.1.1.100). Catalysed by 3-oxoacyl-[acyl-carrier protein] reductase: CRN77_03685, fabG (CRN77_14885).
Step 3: (3R)-3-Hydroxybutanoyl-[acyl-carrier protein] <=> But-2-enoyl-[acyl-carrier protein]. (3R)-3-Hydroxybutanoyl-[acyl-carrier protein] <=> But-2-enoyl-[acyl-carrier protein] + H2O (R04428, EC 4.2.1.59). Catalysed by 3-hydroxyacyl-[acyl-carrier protein] dehydratase / trans-2-decenoyl-[acyl-carrier protein] isomerase: CRN77_16105; 3-hydroxyacyl-[acyl-carrier-protein] dehydratase: fabZ (CRN77_07630), CRN77_16740.
Step 4: But-2-enoyl-[acyl-carrier protein] <=> Butyryl-[acp]. Butyryl-[acp] + NAD+ <=> But-2-enoyl-[acyl-carrier protein] + NADH + H+ (R04429, EC 1.3.1.9). Catalysed by enoyl-[acyl-carrier protein] reductase I: CRN77_13630. Alternatively: Butyryl-[acp] + NADP+ <=> But-2-enoyl-[acyl-carrier protein] + NADPH + H+ (R04430, EC 1.3.1.10). Catalysed by enoyl-[acyl-carrier protein] reductase I: CRN77_13630.
Step 5: Butyryl-[acp] + Malonyl-[acyl-carrier protein] <=> 3-Oxohexanoyl-[acp]. Butyryl-[acp] + Malonyl-[acyl-carrier protein] <=> 3-Oxohexanoyl-[acp] + CO2 + Acyl-carrier protein (R04952, EC 2.3.1.179, 2.3.1.41). Catalysed by 3-oxoacyl-[acyl-carrier-protein] synthase I: CRN77_09930; 3-oxoacyl-[acyl-carrier-protein] synthase II: fabF.
Step 6: 3-Oxohexanoyl-[acp] <=> (3R)-3-Hydroxyhexanoyl-[acyl-carrier protein]. (3R)-3-Hydroxyhexanoyl-[acyl-carrier protein] + NADP+ <=> 3-Oxohexanoyl-[acp] + NADPH + H+ (R04953, EC 1.1.1.100). Catalysed by 3-oxoacyl-[acyl-carrier protein] reductase: CRN77_03685, fabG.
Step 7: (3R)-3-Hydroxyhexanoyl-[acyl-carrier protein] <=> trans-Hex-2-enoyl-[acp]. (3R)-3-Hydroxyhexanoyl-[acyl-carrier protein] <=> trans-Hex-2-enoyl-[acp] + H2O (R04954, EC 4.2.1.59). Catalysed by 3-hydroxyacyl-[acyl-carrier protein] dehydratase / trans-2-decenoyl-[acyl-carrier protein] isomerase: CRN77_16105; 3-hydroxyacyl-[acyl-carrier-protein] dehydratase: fabZ, CRN77_16740.
Step 8: trans-Hex-2-enoyl-[acp] <=> Hexanoyl-[acp]. Hexanoyl-[acp] + NAD+ <=> trans-Hex-2-enoyl-[acp] + NADH + H+ (R04955, EC 1.3.1.9). Catalysed by enoyl-[acyl-carrier protein] reductase I: CRN77_13630. Alternatively: Hexanoyl-[acp] + NADP+ <=> trans-Hex-2-enoyl-[acp] + NADPH + H+ (R04956, EC 1.3.1.10). Catalysed by enoyl-[acyl-carrier protein] reductase I: CRN77_13630.
Step 9: Hexanoyl-[acp] + Malonyl-[acyl-carrier protein] <=> 3-Oxooctanoyl-[acp]. Hexanoyl-[acp] + Malonyl-[acyl-carrier protein] <=> 3-Oxooctanoyl-[acp] + CO2 + Acyl-carrier protein (R04957, EC 2.3.1.179, 2.3.1.41). Catalysed by 3-oxoacyl-[acyl-carrier-protein] synthase I: CRN77_09930; 3-oxoacyl-[acyl-carrier-protein] synthase II: fabF.
Step 10: 3-Oxooctanoyl-[acp] <=> (3R)-3-Hydroxyoctanoyl-[acyl-carrier protein]. (3R)-3-Hydroxyoctanoyl-[acyl-carrier protein] + NADP+ <=> 3-Oxooctanoyl-[acp] + NADPH + H+ (R04536, EC 1.1.1.100). Catalysed by 3-oxoacyl-[acyl-carrier protein] reductase: CRN77_03685, fabG.
Step 11: (3R)-3-Hydroxyoctanoyl-[acyl-carrier protein] <=> trans-Oct-2-enoyl-[acp]. (3R)-3-Hydroxyoctanoyl-[acyl-carrier protein] <=> trans-Oct-2-enoyl-[acp] + H2O (R04537, EC 4.2.1.59). Catalysed by 3-hydroxyacyl-[acyl-carrier protein] dehydratase / trans-2-decenoyl-[acyl-carrier protein] isomerase: CRN77_16105; 3-hydroxyacyl-[acyl-carrier-protein] dehydratase: fabZ, CRN77_16740.
Step 12: trans-Oct-2-enoyl-[acp] <=> Octanoyl-[acp]. Octanoyl-[acp] + NAD+ <=> trans-Oct-2-enoyl-[acp] + NADH + H+ (R04958, EC 1.3.1.9). Catalysed by enoyl-[acyl-carrier protein] reductase I: CRN77_13630. Alternatively: Octanoyl-[acp] + NADP+ <=> trans-Oct-2-enoyl-[acp] + NADPH + H+ (R04959, EC 1.3.1.10). Catalysed by enoyl-[acyl-carrier protein] reductase I: CRN77_13630.
Step 13: Octanoyl-[acp] + Malonyl-[acyl-carrier protein] <=> 3-Oxodecanoyl-[acp]. Octanoyl-[acp] + Malonyl-[acyl-carrier protein] <=> 3-Oxodecanoyl-[acp] + CO2 + Acyl-carrier protein (R04960, EC 2.3.1.179, 2.3.1.41). Catalysed by 3-oxoacyl-[acyl-carrier-protein] synthase I: CRN77_09930; 3-oxoacyl-[acyl-carrier-protein] synthase II: fabF.
Step 14: 3-Oxodecanoyl-[acp] <=> (3R)-3-Hydroxydecanoyl-[acyl-carrier protein]. (3R)-3-Hydroxydecanoyl-[acyl-carrier protein] + NADP+ <=> 3-Oxodecanoyl-[acp] + NADPH (R04534, EC 1.1.1.100). Catalysed by 3-oxoacyl-[acyl-carrier protein] reductase: CRN77_03685, fabG.
Step 15: (3R)-3-Hydroxydecanoyl-[acyl-carrier protein] <=> trans-Dec-2-enoyl-[acp]. (3R)-3-Hydroxydecanoyl-[acyl-carrier protein] <=> trans-Dec-2-enoyl-[acp] + H2O (R04535, EC 4.2.1.59). Catalysed by 3-hydroxyacyl-[acyl-carrier protein] dehydratase / trans-2-decenoyl-[acyl-carrier protein] isomerase: CRN77_16105; 3-hydroxyacyl-[acyl-carrier-protein] dehydratase: fabZ, CRN77_16740.
Step 16: trans-Dec-2-enoyl-[acp] <=> Decanoyl-[acp]. Decanoyl-[acp] + NAD+ <=> trans-Dec-2-enoyl-[acp] + NADH + H+ (R04961, EC 1.3.1.9). Catalysed by enoyl-[acyl-carrier protein] reductase I: CRN77_13630. Alternatively: Decanoyl-[acp] + NADP+ <=> trans-Dec-2-enoyl-[acp] + NADPH + H+ (R04962, EC 1.3.1.10). Catalysed by enoyl-[acyl-carrier protein] reductase I: CRN77_13630.
Step 17: Decanoyl-[acp] + Malonyl-[acyl-carrier protein] <=> 3-Oxododecanoyl-[acp]. Decanoyl-[acp] + Malonyl-[acyl-carrier protein] <=> 3-Oxododecanoyl-[acp] + CO2 + Acyl-carrier protein (R04963, EC 2.3.1.179, 2.3.1.41). Catalysed by 3-oxoacyl-[acyl-carrier-protein] synthase I: CRN77_09930; 3-oxoacyl-[acyl-carrier-protein] synthase II: fabF.
Step 18: 3-Oxododecanoyl-[acp] <=> (3R)-3-Hydroxydodecanoyl-[acyl-carrier protein]. (3R)-3-Hydroxydodecanoyl-[acyl-carrier protein] + NADP+ <=> 3-Oxododecanoyl-[acp] + NADPH + H+ (R04964, EC 1.1.1.100). Catalysed by 3-oxoacyl-[acyl-carrier protein] reductase: CRN77_03685, fabG.
Step 19: (3R)-3-Hydroxydodecanoyl-[acyl-carrier protein] <=> trans-Dodec-2-enoyl-[acp]. (3R)-3-Hydroxydodecanoyl-[acyl-carrier protein] <=> trans-Dodec-2-enoyl-[acp] + H2O (R04965, EC 4.2.1.59). Catalysed by 3-hydroxyacyl-[acyl-carrier protein] dehydratase / trans-2-decenoyl-[acyl-carrier protein] isomerase: CRN77_16105; 3-hydroxyacyl-[acyl-carrier-protein] dehydratase: fabZ, CRN77_16740.
Step 20: trans-Dodec-2-enoyl-[acp] <=> Dodecanoyl-[acyl-carrier protein]. Dodecanoyl-[acyl-carrier protein] + NAD+ <=> trans-Dodec-2-enoyl-[acp] + NADH + H+ (R04724, EC 1.3.1.9). Catalysed by enoyl-[acyl-carrier protein] reductase I: CRN77_13630. Alternatively: Dodecanoyl-[acyl-carrier protein] + NADP+ <=> trans-Dodec-2-enoyl-[acp] + NADPH + H+ (R04725, EC 1.3.1.10). Catalysed by enoyl-[acyl-carrier protein] reductase I: CRN77_13630.
Step 21: Dodecanoyl-[acyl-carrier protein] + Malonyl-[acyl-carrier protein] <=> 3-Oxotetradecanoyl-[acp]. Dodecanoyl-[acyl-carrier protein] + Malonyl-[acyl-carrier protein] <=> 3-Oxotetradecanoyl-[acp] + CO2 + Acyl-carrier protein (R04726, EC 2.3.1.179, 2.3.1.41). Catalysed by 3-oxoacyl-[acyl-carrier-protein] synthase I: CRN77_09930; 3-oxoacyl-[acyl-carrier-protein] synthase II: fabF.
Step 22: 3-Oxotetradecanoyl-[acp] <=> (3R)-3-Hydroxytetradecanoyl-[acyl-carrier protein]. (3R)-3-Hydroxytetradecanoyl-[acyl-carrier protein] + NADP+ <=> 3-Oxotetradecanoyl-[acp] + NADPH + H+ (R04566, EC 1.1.1.100). Catalysed by 3-oxoacyl-[acyl-carrier protein] reductase: CRN77_03685, fabG.
Step 23: (3R)-3-Hydroxytetradecanoyl-[acyl-carrier protein] <=> trans-Tetradec-2-enoyl-[acp]. (3R)-3-Hydroxytetradecanoyl-[acyl-carrier protein] <=> trans-Tetradec-2-enoyl-[acp] + H2O (R04568, EC 4.2.1.59). Catalysed by 3-hydroxyacyl-[acyl-carrier protein] dehydratase / trans-2-decenoyl-[acyl-carrier protein] isomerase: CRN77_16105; 3-hydroxyacyl-[acyl-carrier-protein] dehydratase: fabZ, CRN77_16740.
Step 24: trans-Tetradec-2-enoyl-[acp] <=> Tetradecanoyl-[acp]. Tetradecanoyl-[acp] + NAD+ <=> trans-Tetradec-2-enoyl-[acp] + NADH + H+ (R04966, EC 1.3.1.9). Catalysed by enoyl-[acyl-carrier protein] reductase I: CRN77_13630. Alternatively: Tetradecanoyl-[acp] + NADP+ <=> trans-Tetradec-2-enoyl-[acp] + NADPH + H+ (R04967, EC 1.3.1.10). Catalysed by enoyl-[acyl-carrier protein] reductase I: CRN77_13630.
Step 25: Tetradecanoyl-[acp] + Malonyl-[acyl-carrier protein] <=> 3-Oxohexadecanoyl-[acp]. Tetradecanoyl-[acp] + Malonyl-[acyl-carrier protein] <=> 3-Oxohexadecanoyl-[acp] + CO2 + Acyl-carrier protein (R04968, EC 2.3.1.179, 2.3.1.41). Catalysed by 3-oxoacyl-[acyl-carrier-protein] synthase I: CRN77_09930; 3-oxoacyl-[acyl-carrier-protein] synthase II: fabF.
Step 26: 3-Oxohexadecanoyl-[acp] <=> (3R)-3-Hydroxypalmitoyl-[acyl-carrier protein]. (3R)-3-Hydroxypalmitoyl-[acyl-carrier protein] + NADP+ <=> 3-Oxohexadecanoyl-[acp] + NADPH + H+ (R04543, EC 1.1.1.100). Catalysed by 3-oxoacyl-[acyl-carrier protein] reductase: CRN77_03685, fabG.
Step 27: (3R)-3-Hydroxypalmitoyl-[acyl-carrier protein] <=> trans-Hexadec-2-enoyl-[acp]. (3R)-3-Hydroxypalmitoyl-[acyl-carrier protein] <=> trans-Hexadec-2-enoyl-[acp] + H2O (R04544, EC 4.2.1.59). Catalysed by 3-hydroxyacyl-[acyl-carrier protein] dehydratase / trans-2-decenoyl-[acyl-carrier protein] isomerase: CRN77_16105; 3-hydroxyacyl-[acyl-carrier-protein] dehydratase: fabZ, CRN77_16740.
Step 28: trans-Hexadec-2-enoyl-[acp] <=> Hexadecanoyl-[acp]. Hexadecanoyl-[acp] + NAD+ <=> trans-Hexadec-2-enoyl-[acp] + NADH + H+ (R04969, EC 1.3.1.9). Catalysed by enoyl-[acyl-carrier protein] reductase I: CRN77_13630. Alternatively: Hexadecanoyl-[acp] + NADP+ <=> trans-Hexadec-2-enoyl-[acp] + NADPH + H+ (R04970, EC 1.3.1.10). Catalysed by enoyl-[acyl-carrier protein] reductase I: CRN77_13630.

beta-Oxidation (module M00087, complete in this genome):
Step 1: Palmitoyl-CoA <=> trans-Hexadec-2-enoyl-CoA. Palmitoyl-CoA + FAD <=> trans-Hexadec-2-enoyl-CoA + FADH2 (R01279, EC 1.3.99.-). Catalysed by acyl-CoA dehydrogenase: fadE (CRN77_17825).
Step 2: trans-Hexadec-2-enoyl-CoA <=> (S)-3-Hydroxyhexadecanoyl-CoA. (S)-3-Hydroxyhexadecanoyl-CoA <=> trans-Hexadec-2-enoyl-CoA + H2O (R04738, EC 4.2.1.17). Catalysed by 3-hydroxyacyl-CoA dehydrogenase / enoyl-CoA hydratase / 3-hydroxybutyryl-CoA epimerase: CRN77_09875; 3-hydroxyacyl-CoA dehydrogenase / enoyl-CoA hydratase / 3-hydroxybutyryl-CoA epimerase / enoyl-CoA isomerase: CRN77_02060.
Step 3: (S)-3-Hydroxyhexadecanoyl-CoA <=> 3-Oxopalmitoyl-CoA. (S)-3-Hydroxyhexadecanoyl-CoA + NAD+ <=> 3-Oxopalmitoyl-CoA + NADH + H+ (R04737, EC 1.1.1.35). Catalysed by 3-hydroxyacyl-CoA dehydrogenase / enoyl-CoA hydratase / 3-hydroxybutyryl-CoA epimerase: CRN77_09875; 3-hydroxyacyl-CoA dehydrogenase / enoyl-CoA hydratase / 3-hydroxybutyryl-CoA epimerase / enoyl-CoA isomerase: CRN77_02060.
Step 4: 3-Oxopalmitoyl-CoA <=> Tetradecanoyl-CoA + Acetyl-CoA. Tetradecanoyl-CoA + Acetyl-CoA <=> CoA + 3-Oxopalmitoyl-CoA (R03991, EC 2.3.1.16). Catalysed by acetyl-CoA acyltransferase: CRN77_02065, CRN77_09870.
Step 5: Tetradecanoyl-CoA <=> trans-Tetradec-2-enoyl-CoA. Tetradecanoyl-CoA + FAD <=> trans-Tetradec-2-enoyl-CoA + FADH2 (R03990, EC 1.3.99.-). Catalysed by acyl-CoA dehydrogenase: fadE.
Step 6: trans-Tetradec-2-enoyl-CoA <=> (S)-3-Hydroxytetradecanoyl-CoA. (S)-3-Hydroxytetradecanoyl-CoA <=> trans-Tetradec-2-enoyl-CoA + H2O (R04740, EC 4.2.1.17). Catalysed by 3-hydroxyacyl-CoA dehydrogenase / enoyl-CoA hydratase / 3-hydroxybutyryl-CoA epimerase: CRN77_09875; 3-hydroxyacyl-CoA dehydrogenase / enoyl-CoA hydratase / 3-hydroxybutyryl-CoA epimerase / enoyl-CoA isomerase: CRN77_02060.
Step 7: (S)-3-Hydroxytetradecanoyl-CoA <=> 3-Oxotetradecanoyl-CoA. (S)-3-Hydroxytetradecanoyl-CoA + NAD+ <=> 3-Oxotetradecanoyl-CoA + NADH (R04739, EC 1.1.1.35). Catalysed by 3-hydroxyacyl-CoA dehydrogenase / enoyl-CoA hydratase / 3-hydroxybutyryl-CoA epimerase: CRN77_09875; 3-hydroxyacyl-CoA dehydrogenase / enoyl-CoA hydratase / 3-hydroxybutyryl-CoA epimerase / enoyl-CoA isomerase: CRN77_02060.
Step 8: 3-Oxotetradecanoyl-CoA <=> Lauroyl-CoA + Acetyl-CoA. Lauroyl-CoA + Acetyl-CoA <=> CoA + 3-Oxotetradecanoyl-CoA (R03858, EC 2.3.1.16). Catalysed by acetyl-CoA acyltransferase: CRN77_02065, CRN77_09870.
Step 9: Lauroyl-CoA <=> 2-trans-Dodecenoyl-CoA. Lauroyl-CoA + FAD <=> 2-trans-Dodecenoyl-CoA + FADH2 (R03857, EC 1.3.99.-). Catalysed by acyl-CoA dehydrogenase: fadE.
Step 10: 2-trans-Dodecenoyl-CoA <=> (S)-3-Hydroxydodecanoyl-CoA. (S)-3-Hydroxydodecanoyl-CoA <=> 2-trans-Dodecenoyl-CoA + H2O (R04170, EC 4.2.1.17). Catalysed by 3-hydroxyacyl-CoA dehydrogenase / enoyl-CoA hydratase / 3-hydroxybutyryl-CoA epimerase: CRN77_09875; 3-hydroxyacyl-CoA dehydrogenase / enoyl-CoA hydratase / 3-hydroxybutyryl-CoA epimerase / enoyl-CoA isomerase: CRN77_02060.
Step 11: (S)-3-Hydroxydodecanoyl-CoA <=> 3-Oxododecanoyl-CoA. (S)-3-Hydroxydodecanoyl-CoA + NAD+ <=> 3-Oxododecanoyl-CoA + NADH + H+ (R04741, EC 1.1.1.35). Catalysed by 3-hydroxyacyl-CoA dehydrogenase / enoyl-CoA hydratase / 3-hydroxybutyryl-CoA epimerase: CRN77_09875; 3-hydroxyacyl-CoA dehydrogenase / enoyl-CoA hydratase / 3-hydroxybutyryl-CoA epimerase / enoyl-CoA isomerase: CRN77_02060.
Step 12: 3-Oxododecanoyl-CoA <=> Decanoyl-CoA + Acetyl-CoA. Decanoyl-CoA + Acetyl-CoA <=> CoA + 3-Oxododecanoyl-CoA (R04742, EC 2.3.1.16). Catalysed by acetyl-CoA acyltransferase: CRN77_02065, CRN77_09870.
Step 13: Decanoyl-CoA <=> trans-Dec-2-enoyl-CoA. Decanoyl-CoA + FAD <=> trans-Dec-2-enoyl-CoA + FADH2 (R04754, EC 1.3.99.-). Catalysed by acyl-CoA dehydrogenase: fadE.
Step 14: trans-Dec-2-enoyl-CoA <=> (S)-Hydroxydecanoyl-CoA. (S)-Hydroxydecanoyl-CoA <=> trans-Dec-2-enoyl-CoA + H2O (R04744, EC 4.2.1.17). Catalysed by 3-hydroxyacyl-CoA dehydrogenase / enoyl-CoA hydratase / 3-hydroxybutyryl-CoA epimerase: CRN77_09875; 3-hydroxyacyl-CoA dehydrogenase / enoyl-CoA hydratase / 3-hydroxybutyryl-CoA epimerase / enoyl-CoA isomerase: CRN77_02060.
Step 15: (S)-Hydroxydecanoyl-CoA <=> 3-Oxodecanoyl-CoA. Reaction R04743. No gene is listed for this step.
Step 16: 3-Oxodecanoyl-CoA <=> Octanoyl-CoA + Acetyl-CoA. Octanoyl-CoA + Acetyl-CoA <=> CoA + 3-Oxodecanoyl-CoA (R03778, EC 2.3.1.16). Catalysed by acetyl-CoA acyltransferase: CRN77_02065, CRN77_09870.
Step 17: Octanoyl-CoA <=> trans-Oct-2-enoyl-CoA. Octanoyl-CoA + FAD <=> trans-Oct-2-enoyl-CoA + FADH2 (R03777, EC 1.3.99.-). Catalysed by acyl-CoA dehydrogenase: fadE.
Step 18: trans-Oct-2-enoyl-CoA <=> (S)-3-Hydroxyoctanoyl-CoA. (S)-3-Hydroxyoctanoyl-CoA <=> trans-Oct-2-enoyl-CoA + H2O (R04746, EC 4.2.1.17). Catalysed by 3-hydroxyacyl-CoA dehydrogenase / enoyl-CoA hydratase / 3-hydroxybutyryl-CoA epimerase: CRN77_09875; 3-hydroxyacyl-CoA dehydrogenase / enoyl-CoA hydratase / 3-hydroxybutyryl-CoA epimerase / enoyl-CoA isomerase: CRN77_02060.
Step 19: (S)-3-Hydroxyoctanoyl-CoA <=> 3-Oxooctanoyl-CoA. (S)-3-Hydroxyoctanoyl-CoA + NAD+ <=> 3-Oxooctanoyl-CoA + NADH + H+ (R04745, EC 1.1.1.35). Catalysed by 3-hydroxyacyl-CoA dehydrogenase / enoyl-CoA hydratase / 3-hydroxybutyryl-CoA epimerase: CRN77_09875; 3-hydroxyacyl-CoA dehydrogenase / enoyl-CoA hydratase / 3-hydroxybutyryl-CoA epimerase / enoyl-CoA isomerase: CRN77_02060.
Step 20: 3-Oxooctanoyl-CoA <=> Hexanoyl-CoA + Acetyl-CoA. Hexanoyl-CoA + Acetyl-CoA <=> CoA + 3-Oxooctanoyl-CoA (R04747, EC 2.3.1.16). Catalysed by acetyl-CoA acyltransferase: CRN77_02065, CRN77_09870.
Step 21: Hexanoyl-CoA <=> trans-Hex-2-enoyl-CoA. Hexanoyl-CoA + FAD <=> trans-Hex-2-enoyl-CoA + FADH2 (R04751, EC 1.3.99.-). Catalysed by acyl-CoA dehydrogenase: fadE.
Step 22: trans-Hex-2-enoyl-CoA <=> (S)-Hydroxyhexanoyl-CoA. (S)-Hydroxyhexanoyl-CoA <=> trans-Hex-2-enoyl-CoA + H2O (R04749, EC 4.2.1.17). Catalysed by 3-hydroxyacyl-CoA dehydrogenase / enoyl-CoA hydratase / 3-hydroxybutyryl-CoA epimerase: CRN77_09875; 3-hydroxyacyl-CoA dehydrogenase / enoyl-CoA hydratase / 3-hydroxybutyryl-CoA epimerase / enoyl-CoA isomerase: CRN77_02060.
Step 23: (S)-Hydroxyhexanoyl-CoA <=> 3-Oxohexanoyl-CoA. (S)-Hydroxyhexanoyl-CoA + NAD+ <=> 3-Oxohexanoyl-CoA + NADH + H+ (R04748, EC 1.1.1.35). Catalysed by 3-hydroxyacyl-CoA dehydrogenase / enoyl-CoA hydratase / 3-hydroxybutyryl-CoA epimerase: CRN77_09875; 3-hydroxyacyl-CoA dehydrogenase / enoyl-CoA hydratase / 3-hydroxybutyryl-CoA epimerase / enoyl-CoA isomerase: CRN77_02060.
Step 24: 3-Oxohexanoyl-CoA <=> Butanoyl-CoA + Acetyl-CoA. Acetyl-CoA + Butanoyl-CoA <=> CoA + 3-Oxohexanoyl-CoA (R01177, EC 2.3.1.16). Catalysed by acetyl-CoA acyltransferase: CRN77_02065, CRN77_09870.
Step 25: Butanoyl-CoA <=> Crotonoyl-CoA. Butanoyl-CoA + FAD <=> FADH2 + Crotonoyl-CoA (R01175, EC 1.3.99.-). Catalysed by acyl-CoA dehydrogenase: fadE.
Step 26: Crotonoyl-CoA <=> (S)-3-Hydroxybutanoyl-CoA. (S)-3-Hydroxybutanoyl-CoA <=> Crotonoyl-CoA + H2O (R03026, EC 4.2.1.17). Catalysed by 3-hydroxyacyl-CoA dehydrogenase / enoyl-CoA hydratase / 3-hydroxybutyryl-CoA epimerase: CRN77_09875; 3-hydroxyacyl-CoA dehydrogenase / enoyl-CoA hydratase / 3-hydroxybutyryl-CoA epimerase / enoyl-CoA isomerase: CRN77_02060.
Step 27: (S)-3-Hydroxybutanoyl-CoA <=> Acetoacetyl-CoA. (S)-3-Hydroxybutanoyl-CoA + NAD+ <=> Acetoacetyl-CoA + NADH + H+ (R01975, EC 1.1.1.35). Catalysed by 3-hydroxyacyl-CoA dehydrogenase / enoyl-CoA hydratase / 3-hydroxybutyryl-CoA epimerase: CRN77_09875; 3-hydroxyacyl-CoA dehydrogenase / enoyl-CoA hydratase / 3-hydroxybutyryl-CoA epimerase / enoyl-CoA isomerase: CRN77_02060.
Step 28: Acetoacetyl-CoA <=> Acetyl-CoA. 2 Acetyl-CoA <=> CoA + Acetoacetyl-CoA (R00238, EC 2.3.1.16). Catalysed by acetyl-CoA acyltransferase: CRN77_02065, CRN77_09870.

Tetrahydrofolate biosynthesis, GTP => THF (module M00126, complete in this genome):
Step 1: GTP <=> Formamidopyrimidine nucleoside triphosphate. GTP + H2O <=> Formamidopyrimidine nucleoside triphosphate (R00428, EC 3.5.4.16). Catalysed by GTP cyclohydrolase IA: CRN77_16660.
Step 2: Formamidopyrimidine nucleoside triphosphate <=> 2,5-Diaminopyrimidine nucleoside triphosphate. Formamidopyrimidine nucleoside triphosphate + H2O <=> 2,5-Diaminopyrimidine nucleoside triphosphate + Formate (R05046, EC 3.5.4.16). Catalysed by GTP cyclohydrolase IA: CRN77_16660.
Step 3: 2,5-Diaminopyrimidine nucleoside triphosphate <=> 2,5-Diamino-6-(5'-triphosphoryl-3',4'-trihydroxy-2'-oxopentyl)-amino-4-oxopyrimidine (R05048, EC 3.5.4.16). Catalysed by GTP cyclohydrolase IA: CRN77_16660.
Step 4: 2,5-Diamino-6-(5'-triphosphoryl-3',4'-trihydroxy-2'-oxopentyl)-amino-4-oxopyrimidine <=> 7,8-Dihydroneopterin 3'-triphosphate. 7,8-Dihydroneopterin 3'-triphosphate + H2O <=> 2,5-Diamino-6-(5'-triphosphoryl-3',4'-trihydroxy-2'-oxopentyl)-amino-4-oxopyrimidine (R04639, EC 3.5.4.16). Catalysed by GTP cyclohydrolase IA: CRN77_16660.
Step 5: 7,8-Dihydroneopterin 3'-triphosphate <=> Dihydroneopterin phosphate. 7,8-Dihydroneopterin 3'-triphosphate + H2O <=> Dihydroneopterin phosphate + Diphosphate (R04638, EC 3.6.1.67). Catalysed by dihydroneopterin triphosphate diphosphatase: CRN77_12210.
Step 6: Dihydroneopterin phosphate <=> 7,8-Dihydroneopterin. Reaction R04621. No gene is listed for this step.
- Alternative to steps 5-6: 7,8-Dihydroneopterin 3'-triphosphate <=> 7,8-Dihydroneopterin. 7,8-Dihydroneopterin 3'-triphosphate + 3 H2O <=> 7,8-Dihydroneopterin + 3 Orthophosphate (R04620, EC 3.1.3.1). Catalysed by alkaline phosphatase: CRN77_06745.
Step 7: 7,8-Dihydroneopterin <=> 6-(Hydroxymethyl)-7,8-dihydropterin. 7,8-Dihydroneopterin <=> Glycolaldehyde + 6-(Hydroxymethyl)-7,8-dihydropterin (R03504, EC 4.1.2.25). Catalysed by 7,8-dihydroneopterin aldolase/epimerase/oxygenase: folB (CRN77_07195).
Step 8: 6-(Hydroxymethyl)-7,8-dihydropterin <=> 6-Hydroxymethyl-7,8-dihydropterin diphosphate. ATP + 6-(Hydroxymethyl)-7,8-dihydropterin <=> AMP + 6-Hydroxymethyl-7,8-dihydropterin diphosphate (R03503, EC 2.7.6.3). Catalysed by 2-amino-4-hydroxy-6-hydroxymethyldihydropteridine diphosphokinase: folK (CRN77_00215).
Step 9: From the product of step 7: 6-(Hydroxymethyl)-7,8-dihydropterin <=> Dihydropteroate. 6-(Hydroxymethyl)-7,8-dihydropterin + 4-Aminobenzoate <=> Dihydropteroate + H2O (R03066, EC 2.5.1.15). Catalysed by dihydropteroate synthase: CRN77_02605.
Step 10: From the product of step 8: 6-Hydroxymethyl-7,8-dihydropterin diphosphate <=> Dihydropteroate. 6-Hydroxymethyl-7,8-dihydropterin diphosphate + 4-Aminobenzoate <=> Diphosphate + Dihydropteroate (R03067, EC 2.5.1.15). Catalysed by dihydropteroate synthase: CRN77_02605.
Step 11: Dihydropteroate <=> Dihydrofolate. ATP + Dihydropteroate + L-Glutamate <=> ADP + Orthophosphate + Dihydrofolate (R02237, EC 6.3.2.12, 6.3.2.17). Catalysed by dihydrofolate synthase / folylpolyglutamate synthase: CRN77_09970.
Step 12: Dihydrofolate <=> Tetrahydrofolate. Tetrahydrofolate + NAD+ <=> Dihydrofolate + NADH + H+ (R00936, EC 1.5.1.3). Catalysed by dihydrofolate reductase: CRN77_07320. Alternatively: Tetrahydrofolate + NADP+ <=> Dihydrofolate + NADPH + H+ (R00939, EC 1.5.1.3). Catalysed by dihydrofolate reductase: CRN77_07320.

De novo purine biosynthesis, PRPP + glutamine => IMP (module M00048, complete in this genome):
Step 1: 5-Phospho-alpha-D-ribose 1-diphosphate + L-Glutamine <=> 5-Phosphoribosylamine. 5-Phosphoribosylamine + Diphosphate + L-Glutamate <=> L-Glutamine + 5-Phospho-alpha-D-ribose 1-diphosphate + H2O (R01072, EC 2.4.2.14). Catalysed by amidophosphoribosyltransferase: CRN77_09985.
Step 2: 5-Phosphoribosylamine <=> 5'-Phosphoribosylglycinamide. ATP + 5-Phosphoribosylamine + Glycine <=> ADP + Orthophosphate + 5'-Phosphoribosylglycinamide (R04144, EC 6.3.4.13). Catalysed by phosphoribosylamine---glycine ligase: CRN77_05745.
Step 3: 5'-Phosphoribosylglycinamide <=> 5'-Phosphoribosyl-N-formylglycinamide. 10-Formyltetrahydrofolate + 5'-Phosphoribosylglycinamide <=> Tetrahydrofolate + 5'-Phosphoribosyl-N-formylglycinamide (R04325, EC 2.1.2.2). Catalysed by phosphoribosylglycinamide formyltransferase 1: CRN77_11135. Alternatively: Formate + ATP + 5'-Phosphoribosylglycinamide <=> ADP + Orthophosphate + 5'-Phosphoribosyl-N-formylglycinamide (R06974, EC 6.3.1.21). Catalysed by phosphoribosylglycinamide formyltransferase 2: CRN77_08040.
Step 4: 5'-Phosphoribosyl-N-formylglycinamide <=> 2-(Formamido)-N1-(5'-phosphoribosyl)acetamidine. ATP + 5'-Phosphoribosyl-N-formylglycinamide + L-Glutamine + H2O <=> ADP + Orthophosphate + 2-(Formamido)-N1-(5'-phosphoribosyl)acetamidine + L-Glutamate (R04463, EC 6.3.5.3). Catalysed by phosphoribosylformylglycinamidine synthase: CRN77_09445.
Step 5: 2-(Formamido)-N1-(5'-phosphoribosyl)acetamidine <=> Aminoimidazole ribotide. ATP + 2-(Formamido)-N1-(5'-phosphoribosyl)acetamidine <=> ADP + Orthophosphate + Aminoimidazole ribotide (R04208, EC 6.3.3.1). Catalysed by phosphoribosylformylglycinamidine cyclo-ligase: CRN77_11140.
Step 6: Aminoimidazole ribotide <=> 5-Carboxyamino-1-(5-phospho-D-ribosyl)imidazole. ATP + Aminoimidazole ribotide + HCO3- <=> ADP + Orthophosphate + 5-Carboxyamino-1-(5-phospho-D-ribosyl)imidazole (R07404, EC 6.3.4.18). Catalysed by 5-(carboxyamino)imidazole ribonucleotide synthase: CRN77_08170.
Step 7: 5-Carboxyamino-1-(5-phospho-D-ribosyl)imidazole <=> 1-(5-Phospho-D-ribosyl)-5-amino-4-imidazolecarboxylate (R07405, EC 5.4.99.18). Catalysed by 5-(carboxyamino)imidazole ribonucleotide mutase: purE (CRN77_08175).
Step 8: 1-(5-Phospho-D-ribosyl)-5-amino-4-imidazolecarboxylate <=> 1-(5'-Phosphoribosyl)-5-amino-4-(N-succinocarboxamide)-imidazole. ATP + 1-(5-Phospho-D-ribosyl)-5-amino-4-imidazolecarboxylate + L-Aspartate <=> ADP + Orthophosphate + 1-(5'-Phosphoribosyl)-5-amino-4-(N-succinocarboxamide)-imidazole (R04591, EC 6.3.2.6). Catalysed by phosphoribosylaminoimidazole-succinocarboxamide synthase: CRN77_11210.
Step 9: 1-(5'-Phosphoribosyl)-5-amino-4-(N-succinocarboxamide)-imidazole <=> 1-(5'-Phosphoribosyl)-5-amino-4-imidazolecarboxamide. 1-(5'-Phosphoribosyl)-5-amino-4-(N-succinocarboxamide)-imidazole <=> Fumarate + 1-(5'-Phosphoribosyl)-5-amino-4-imidazolecarboxamide (R04559, EC 4.3.2.2). Catalysed by adenylosuccinate lyase: CRN77_04625, CRN77_14755.
Step 10: 1-(5'-Phosphoribosyl)-5-amino-4-imidazolecarboxamide <=> 1-(5'-Phosphoribosyl)-5-formamido-4-imidazolecarboxamide. 10-Formyltetrahydrofolate + 1-(5'-Phosphoribosyl)-5-amino-4-imidazolecarboxamide <=> Tetrahydrofolate + 1-(5'-Phosphoribosyl)-5-formamido-4-imidazolecarboxamide (R04560, EC 2.1.2.3). Catalysed by phosphoribosylaminoimidazolecarboxamide formyltransferase / IMP cyclohydrolase: purH (CRN77_05750).
Step 11: 1-(5'-Phosphoribosyl)-5-formamido-4-imidazolecarboxamide <=> IMP. IMP + H2O <=> 1-(5'-Phosphoribosyl)-5-formamido-4-imidazolecarboxamide (R01127, EC 3.5.4.10). Catalysed by phosphoribosylaminoimidazolecarboxamide formyltransferase / IMP cyclohydrolase: purH.

Pentose phosphate pathway (Pentose phosphate cycle) (module M00004, complete in this genome):
Step 1: beta-D-Glucose 6-phosphate <=> D-Glucono-1,5-lactone 6-phosphate. beta-D-Glucose 6-phosphate + NADP+ <=> D-Glucono-1,5-lactone 6-phosphate + NADPH + H+ (R02736, EC 1.1.1.363, 1.1.1.49). Catalysed by glucose-6-phosphate 1-dehydrogenase: zwf (CRN77_12270). Alternatively: beta-D-Glucose 6-phosphate + NAD+ <=> D-Glucono-1,5-lactone 6-phosphate + NADH + H+ (R10907, EC 1.1.1.363). Catalysed by glucose-6-phosphate 1-dehydrogenase: zwf.
Step 2: D-Glucono-1,5-lactone 6-phosphate <=> 6-Phospho-D-gluconate. D-Glucono-1,5-lactone 6-phosphate + H2O <=> 6-Phospho-D-gluconate (R02035, EC 3.1.1.31). Catalysed by 6-phosphogluconolactonase: CRN77_16895.
Step 3: 6-Phospho-D-gluconate <=> D-Ribulose 5-phosphate. 6-Phospho-D-gluconate + NADP+ <=> D-Ribulose 5-phosphate + CO2 + NADPH + H+ (R01528, EC 1.1.1.44). Catalysed by 6-phosphogluconate dehydrogenase: CRN77_16585. Alternatively: 6-Phospho-D-gluconate + NAD+ <=> D-Ribulose 5-phosphate + CO2 + NADH + H+ (R10221, EC 1.1.1.343). Catalysed by 6-phosphogluconate dehydrogenase: CRN77_16585.
Step 4: D-Ribulose 5-phosphate <=> D-Xylulose 5-phosphate (R01529, EC 5.1.3.1). Catalysed by ribulose-phosphate 3-epimerase: CRN77_04465.
Step 5: From the product of step 3: D-Ribulose 5-phosphate <=> D-Ribose 5-phosphate. D-Ribose 5-phosphate <=> D-Ribulose 5-phosphate (R01056, EC 5.3.1.6). Catalysed by ribose 5-phosphate isomerase A: CRN77_08915; ribose 5-phosphate isomerase B: CRN77_06595.
Step 6: D-Ribose 5-phosphate + D-Xylulose 5-phosphate <=> Sedoheptulose 7-phosphate + D-Glyceraldehyde 3-phosphate. Sedoheptulose 7-phosphate + D-Glyceraldehyde 3-phosphate <=> D-Ribose 5-phosphate + D-Xylulose 5-phosphate (R01641, EC 2.2.1.1). Catalysed by transketolase: tkt (CRN77_00075).
Step 7: Sedoheptulose 7-phosphate + D-Glyceraldehyde 3-phosphate <=> D-Erythrose 4-phosphate + D-Fructose 6-phosphate (R08575, EC 2.2.1.2). Catalysed by transaldolase: tal (CRN77_01135).
Step 8: D-Erythrose 4-phosphate + D-Xylulose 5-phosphate <=> D-Fructose 6-phosphate + D-Glyceraldehyde 3-phosphate. D-Fructose 6-phosphate + D-Glyceraldehyde 3-phosphate <=> D-Erythrose 4-phosphate + D-Xylulose 5-phosphate (R01067, EC 2.2.1.1). Catalysed by transketolase: tkt.
Step 9: D-Fructose 6-phosphate <=> alpha-D-Glucose 6-phosphate. alpha-D-Glucose 6-phosphate <=> D-Fructose 6-phosphate (R13199, EC 5.3.1.9). Catalysed by glucose-6-phosphate isomerase: CRN77_05850.
Step 10: alpha-D-Glucose 6-phosphate <=> beta-D-Glucose 6-phosphate (R02739, EC 5.1.3.15, 5.3.1.9). Catalysed by glucose-6-phosphate 1-epimerase: CRN77_11540; glucose-6-phosphate isomerase: CRN77_05850.

Citrate cycle (TCA cycle, Krebs cycle) (module M00009, complete in this genome):
Step 1: Acetyl-CoA + Oxaloacetate <=> Citrate. Citrate + CoA <=> Acetyl-CoA + H2O + Oxaloacetate (R00351, EC 2.3.3.1). Catalysed by citrate synthase: gltA (CRN77_17095).
Step 2: Citrate <=> Isocitrate. Citrate <=> cis-Aconitate + H2O (R01325, EC 4.2.1.3). Catalysed by aconitate hydratase: acnA (CRN77_13335); aconitate hydratase 2 / 2-methylisocitrate dehydratase: acnB (CRN77_08880). Then: Isocitrate <=> cis-Aconitate + H2O (R01900, EC 4.2.1.3). Catalysed by aconitate hydratase: acnA; aconitate hydratase 2 / 2-methylisocitrate dehydratase: acnB. Alternatively: Citrate <=> Isocitrate (R01324, EC 4.2.1.3). Catalysed by aconitate hydratase: acnA; aconitate hydratase 2 / 2-methylisocitrate dehydratase: acnB.
Step 3: Isocitrate <=> 2-Oxoglutarate. Isocitrate + NADP+ <=> Oxalosuccinate + NADPH + H+ (R01899, EC 1.1.1.42). Catalysed by isocitrate dehydrogenase: CRN77_14730. Then: Oxalosuccinate <=> 2-Oxoglutarate + CO2 (R00268, EC 1.1.1.42). Catalysed by isocitrate dehydrogenase: CRN77_14730. Alternatively: Isocitrate + NADP+ <=> 2-Oxoglutarate + CO2 + NADPH + H+ (R00267, EC 1.1.1.42). Catalysed by isocitrate dehydrogenase: CRN77_14730.
